One subsystem of blankName (saracardoso/Metabolic_Models), a genome-scale metabolic model of Homo sapiens: 21 reactions and 29 genes.

reaction | equation | compartment | EC | gene rule | PMID
MAR04130 | ATP + galactose => ADP + alpha-D-galactose-1-phosphate + H+ | cytosol | 2.7.1.6 | GALK1 or GALK2 | -
MAR04131 | glucose-1-phosphate + UDP-galactose <=> alpha-D-galactose-1-phosphate + UDP-glucose | cytosol | 2.7.7.12 | GALT | -
MAR08767 | alpha-D-galactose-1-phosphate + H+ + UTP => PPi + UDP-galactose | cytosol | 2.7.7.12 | GALT | -
MAR04128 | UDP-galactose <=> UDP-glucose | cytosol | 5.1.3.2 | GALE | 191453, 845161
MAR04132 | galactose-1-phosphate + UDP-glucose => glucose-1-phosphate + UDP-galactose | cytosol | 2.7.7.12 | GALT | 10993714
MAR03944 | glucose-1-phosphate + H+ + UTP => PPi + UDP-glucose | cytosol | 2.7.7.9 | UGP2 | 223665, 4433565, 4436332, 6318818, 6320876, 8612650
MAR04303 | H2O + sucrose => fructose + glucose | extracellular | 3.2.1.10, 3.2.1.20, 3.2.1.48 | SI or GAA or GANC or MGAM | 12055199
MAR04832 | 3-keto-beta-D-galactose + glucose => 3-ketolactose + H2O | extracellular | 3.2.1.23 | LCT and GLB1L and GLB1 and TMPPE | 3109378 Closed in the default model.
MAR04831 | lactose + NAD+ <=> 3-ketolactose + H+ + NADH | extracellular | 1.1.99.13 | - | -
MAR04414 | ATP + galactose => ADP + galactose-1-phosphate + H+ | cytosol | 2.7.1.6 | GALK1 or GALK2 or FAM227B | 8908517
MAR04415 | H2O + lactose => galactose + glucose | extracellular | 3.2.1.23, 3.2.1.108 | LCT and GLB1L and GLB1 and TMPPE | 6786877
MAR04416 | galactosylglycerol + H2O => galactose + glycerol | extracellular | 3.2.1.22, 3.2.1.23 | GLA or GLB1 or RPL36A | 3569296 Closed in the default model.
MAR07674 | glucose + UDP-galactose => H+ + lactose + UDP | Golgi apparatus | 2.4.1.22 | B4GALT1 or B4GALT2 or LALBA | -
MAR08761 | ATP + D-tagatose => ADP + D-tagatose-6-phosphate + H+ | cytosol | 2.7.1.3 | KHK | - Closed in the default model.
MAR04775 | D-tagatose-6-phosphate + ITP => H+ + IDP + tagatose-1,6-bisphosphate | cytosol | 2.7.1.11 | PFKP or PFKL or PFKM | 131802, 1810251 Closed in the default model.
MAR04774 | CDP + H+ + tagatose-1,6-bisphosphate => CTP + D-tagatose-6-phosphate | cytosol | 2.7.1.11 | PFKP or PFKL or PFKM | 131802, 1810251, 193556, 2987258, 6091737 Closed in the default model.
MAR08762 | D-tagatose-6-phosphate => DHAP + glyceraldehyde | cytosol | 4.1.2.13 | ALDOC or ALDOB or ALDOA or LOC112694756 | - Closed in the default model.
MAR08764 | H2O + lactose => galactose + glucose | lysosome | 3.2.1.108 | LCT | - Closed in the default model.
MAR08766 | galactose + H+ + NADPH <=> galactitol + NADP+ | cytosol | 1.1.1.21 | AKR1B1 or AKR1B10 | -
Ketohexokinase (D-Tagatose) | ATP + D-tagatose => ADP + H+ + D-Tagatose 1-Phosphate | cytosol | 2.7.1.3 | KHK | 2996495, 6284103, 6298387 Closed in the default model.
D-Tagatose 1-Phosphate D-Glyceraldehyde-3-Phosphate-Lyase | D-Tagatose 1-Phosphate => DHAP + glyceraldehyde | cytosol | 4.1.2.13 | ALDOB | 2996495, 6284103, 6298387 Closed in the default model.

Subsystem: Galactose metabolism